Pseudomonas putida KT2440 merged with RP_model_1_4 (brsynth/rptools), a genome-scale metabolic model of Pseudomonas putida KT2440: subsystems with one or two reactions (part 2 of 3)

1. R4825A25E, EC 1.14.12.10
   H(+) + NADH + benzoate + O2 => (1R,6S)-1,6-dihydroxycyclohexa-2,4-diene-1-carboxylate + NAD(+)  (cytoplasm)
   Genes: (Q88I38_PSEPK and Q88I39_PSEPK and Q88I40_PSEPK) or (pWW0_100 and pWW0_101 and pWW0_102)
2. RA166E429, EC 1.3.1.25
   (1R,6S)-1,6-dihydroxycyclohexa-2,4-diene-1-carboxylate + NAD(+) => NADH + CO2 + catechol  (cytoplasm)
   Genes: Q88I37_PSEPK or pWW0_099
Subsystem: metacyc:benzoate degradation I (aerobic)

1. R4825A25E, EC 1.14.12.10
   H(+) + NADH + benzoate + O2 => (1R,6S)-1,6-dihydroxycyclohexa-2,4-diene-1-carboxylate + NAD(+)  (cytoplasm)
   Genes: (Q88I38_PSEPK and Q88I39_PSEPK and Q88I40_PSEPK) or (pWW0_100 and pWW0_101 and pWW0_102)
2. RA166E429, EC 1.3.1.25
   (1R,6S)-1,6-dihydroxycyclohexa-2,4-diene-1-carboxylate + NAD(+) => NADH + CO2 + catechol  (cytoplasm)
   Genes: Q88I37_PSEPK or pWW0_099
Subsystem: seed:Benzoate degradation

1. R4825A25E, EC 1.14.12.10
   H(+) + NADH + benzoate + O2 => (1R,6S)-1,6-dihydroxycyclohexa-2,4-diene-1-carboxylate + NAD(+)  (cytoplasm)
   Genes: (Q88I38_PSEPK and Q88I39_PSEPK and Q88I40_PSEPK) or (pWW0_100 and pWW0_101 and pWW0_102)
2. RA166E429, EC 1.3.1.25
   (1R,6S)-1,6-dihydroxycyclohexa-2,4-diene-1-carboxylate + NAD(+) => NADH + CO2 + catechol  (cytoplasm)
   Genes: Q88I37_PSEPK or pWW0_099
Subsystem: seed:Benzoate degradation/Benzoate to Catechol

1. R4825A25E, EC 1.14.12.10
   H(+) + NADH + benzoate + O2 => (1R,6S)-1,6-dihydroxycyclohexa-2,4-diene-1-carboxylate + NAD(+)  (cytoplasm)
   Genes: (Q88I38_PSEPK and Q88I39_PSEPK and Q88I40_PSEPK) or (pWW0_100 and pWW0_101 and pWW0_102)
2. RA166E429, EC 1.3.1.25
   (1R,6S)-1,6-dihydroxycyclohexa-2,4-diene-1-carboxylate + NAD(+) => NADH + CO2 + catechol  (cytoplasm)
   Genes: Q88I37_PSEPK or pWW0_099
Subsystem: seed:Benzoate degradation/Benzoate to Hydroxybenzoate

1. R99B31807, EC 4.1.1.19
   H(+) + L-arginine => CO2 + agmatine  (cytoplasm)
   Genes: SPEA_PSEPK
2. R4938DB0B, EC 3.5.3.11
   H2O + agmatine => urea + putrescine  (cytoplasm)
   Genes: Q88KU3_PSEPK
Subsystem: metacyc:L-arginine degradation III (arginine decarboxylase/agmatinase pathway)

1. R99B31807, EC 4.1.1.19
   H(+) + L-arginine => CO2 + agmatine  (cytoplasm)
   Genes: SPEA_PSEPK
2. R4938DB0B, EC 3.5.3.11
   H2O + agmatine => urea + putrescine  (cytoplasm)
   Genes: Q88KU3_PSEPK
Subsystem: metacyc:putrescine biosynthesis I

1. R499438FB, EC 6.3.4.2
   UTP + H2O + ATP + L-glutamine => 2 H(+) + CTP + ADP + L-glutamate + phosphate  (cytoplasm)
   Genes: PYRG_PSEPK
Subsystem: metacyc:UTP and CTP dephosphorylation II

1. R4BA51054, EC 3.5.4.4
   H(+) + H2O + 2'-deoxyadenosine => NH4(+) + 2'-deoxyinosine  (cytoplasm)
   Genes: ADE_PSEPK
Subsystem: metacyc:purine deoxyribonucleosides degradation I

1. R4BA51054, EC 3.5.4.4
   H(+) + H2O + 2'-deoxyadenosine => NH4(+) + 2'-deoxyinosine  (cytoplasm)
   Genes: ADE_PSEPK
Subsystem: metacyc:purine deoxyribonucleosides degradation II

1. R4CA6511B, EC 3.5.4.1
   H(+) + H2O + cytosine => NH4(+) + uracil  (cytoplasm)
   Genes: Q88I13_PSEPK
Subsystem: metacyc:pyrimidine nucleobases salvage II

1. R4CA6511B, EC 3.5.4.1
   H(+) + H2O + cytosine => NH4(+) + uracil  (cytoplasm)
   Genes: Q88I13_PSEPK
Subsystem: metacyc:pyrimidine ribonucleosides salvage III

1. R4D22A370, EC 5.3.3.2
   dimethylallyl diphosphate <=> isopentenyl diphosphate  (cytoplasm)
   Genes: Q88QC9_PSEPK
2. RBCEFD4FC, EC 2.5.1.1
   dimethylallyl diphosphate + isopentenyl diphosphate => (2E)-geranyl diphosphate + diphosphate  (cytoplasm)
   Genes: Q88QG6_PSEPK
Subsystem: metacyc:mono-trans, poly-cis decaprenyl phosphate biosynthesis

1. R4E5FD3D5, EC 2.5.1.10
   (2E)-geranyl diphosphate + isopentenyl diphosphate => diphosphate + (2E,6E)-farnesyl diphosphate  (cytoplasm)
   Genes: Q88QG6_PSEPK
Subsystem: metacyc:methyl phomopsenoate biosynthesis

1. RBCEFD4FC, EC 2.5.1.1
   dimethylallyl diphosphate + isopentenyl diphosphate => (2E)-geranyl diphosphate + diphosphate  (cytoplasm)
   Genes: Q88QG6_PSEPK
2. R4E5FD3D5, EC 2.5.1.10
   (2E)-geranyl diphosphate + isopentenyl diphosphate => diphosphate + (2E,6E)-farnesyl diphosphate  (cytoplasm)
   Genes: Q88QG6_PSEPK
Subsystem: metacyc:stellatic acid biosynthesis

1. R4ED37718, EC 2.7.1.31
   D-glycerate + ATP => H(+) + 3-phospho-D-glycerate + ADP  (cytoplasm)
   Genes: Q88I24_PSEPK
2. REF2EC274, EC 1.1.1.60
   D-glycerate + NAD(+) <=> H(+) + NADH + 2-hydroxy-3-oxopropanoate  (cytoplasm)
   Genes: Q88F01_PSEPK
Subsystem: seed:D-galactarate, D-glucarate and D-glycerate catabolism

1. R4ED37718, EC 2.7.1.31
   D-glycerate + ATP => H(+) + 3-phospho-D-glycerate + ADP  (cytoplasm)
   Genes: Q88I24_PSEPK
2. REF2EC274, EC 1.1.1.60
   D-glycerate + NAD(+) <=> H(+) + NADH + 2-hydroxy-3-oxopropanoate  (cytoplasm)
   Genes: Q88F01_PSEPK
Subsystem: seed:D-galactarate, D-glucarate and D-glycerate catabolism/Galactarate to Dioxopentanoate

1. R4ED37718, EC 2.7.1.31
   D-glycerate + ATP => H(+) + 3-phospho-D-glycerate + ADP  (cytoplasm)
   Genes: Q88I24_PSEPK
2. REF2EC274, EC 1.1.1.60
   D-glycerate + NAD(+) <=> H(+) + NADH + 2-hydroxy-3-oxopropanoate  (cytoplasm)
   Genes: Q88F01_PSEPK
Subsystem: seed:D-galactarate, D-glucarate and D-glycerate catabolism/Galactarate to Pyruvate and Glycerate3P

1. R4ED37718, EC 2.7.1.31
   D-glycerate + ATP => H(+) + 3-phospho-D-glycerate + ADP  (cytoplasm)
   Genes: Q88I24_PSEPK
2. REF2EC274, EC 1.1.1.60
   D-glycerate + NAD(+) <=> H(+) + NADH + 2-hydroxy-3-oxopropanoate  (cytoplasm)
   Genes: Q88F01_PSEPK
Subsystem: seed:D-galactarate, D-glucarate and D-glycerate catabolism/Glucarate to Dioxopentanoate

1. R4ED37718, EC 2.7.1.31
   D-glycerate + ATP => H(+) + 3-phospho-D-glycerate + ADP  (cytoplasm)
   Genes: Q88I24_PSEPK
2. REF2EC274, EC 1.1.1.60
   D-glycerate + NAD(+) <=> H(+) + NADH + 2-hydroxy-3-oxopropanoate  (cytoplasm)
   Genes: Q88F01_PSEPK
Subsystem: seed:D-galactarate, D-glucarate and D-glycerate catabolism/Glucarate to Pyruvate and Glycerate3P

1. R4F62645C, EC 1.14.13.2, 1.14.13.33
   H(+) + 4-hydroxybenzoate + O2 + NADPH => H2O + 3,4-dihydroxybenzoate + NADP(+)  (cytoplasm)
   Genes: Q88H28_PSEPK
Subsystem: metacyc:4-chlorobenzoate degradation

1. RBD5405E2, EC 1.2.1.28, 1.2.1.64
   H2O + 4-hydroxybenzaldehyde + NAD(+) => 2 H(+) + NADH + 4-hydroxybenzoate  (cytoplasm)
   Genes: Q88HJ9_PSEPK
2. R4F62645C, EC 1.14.13.2, 1.14.13.33
   H(+) + 4-hydroxybenzoate + O2 + NADPH => H2O + 3,4-dihydroxybenzoate + NADP(+)  (cytoplasm)
   Genes: Q88H28_PSEPK
Subsystem: metacyc:4-hydroxymandelate degradation

1. R4F62645C, EC 1.14.13.2, 1.14.13.33
   H(+) + 4-hydroxybenzoate + O2 + NADPH => H2O + 3,4-dihydroxybenzoate + NADP(+)  (cytoplasm)
   Genes: Q88H28_PSEPK
Subsystem: metacyc:4-methylphenol degradation to protocatechuate

1. R4F62645C, EC 1.14.13.2, 1.14.13.33
   H(+) + 4-hydroxybenzoate + O2 + NADPH => H2O + 3,4-dihydroxybenzoate + NADP(+)  (cytoplasm)
   Genes: Q88H28_PSEPK
Subsystem: metacyc:bisphenol A degradation

1. R50B943CA, EC 1.8.1.7
   H(+) + glutathione disulfide + NADPH => NADP(+) + 2 glutathione  (cytoplasm)
   Genes: Q88GA5_PSEPK
Subsystem: metacyc:glutathione-glutaredoxin redox reactions

1. R50B943CA, EC 1.8.1.7
   H(+) + glutathione disulfide + NADPH => NADP(+) + 2 glutathione  (cytoplasm)
   Genes: Q88GA5_PSEPK
2. RF77F3F23, EC 1.11.1.9
   glutathione disulfide + 2 H2O <=> H2O2 + 2 glutathione  (cytoplasm)
   Genes: Q88LQ5_PSEPK or Q88M88_PSEPK or Q88PS1_PSEPK
Subsystem: metacyc:glutathione-peroxide redox reactions

1. R52C2A66F, EC 6.3.2.12, 6.3.2.17
   ATP + 7,8-dihydropteroate + L-glutamate => H(+) + 7,8-dihydrofolate + ADP + phosphate  (cytoplasm)
   Genes: Q88LD8_PSEPK
Subsystem: metacyc:tetrahydrofolate biosynthesis

1. R562E14E9, EC 3.6.1.-, 3.6.1.23, 3.6.1.9
   H2O + dUTP => H(+) + diphosphate + dUMP  (cytoplasm)
   Genes: DUT_PSEPK
Subsystem: metacyc:pyrimidine deoxyribonucleotides dephosphorylation

1. R56D079, EC 1.14.11.17
   2-oxoglutarate + taurine + O2 => H(+) + sulfite + CO2 + aminoacetaldehyde + succinate  (cytoplasm)
   Genes: Q88RA3_PSEPK
Subsystem: metacyc:taurine degradation IV

1. R5714A26, EC 2.4.2.8
   hypoxanthine + 5-phospho-alpha-D-ribose 1-diphosphate => diphosphate + IMP  (cytoplasm)
   Genes: Q88PV1_PSEPK
2. R973F82C0, EC 3.5.4.4
   H(+) + H2O + adenosine => NH4(+) + inosine  (cytoplasm)
   Genes: ADE_PSEPK
Subsystem: metacyc:adenine and adenosine salvage III

1. R5714A26, EC 2.4.2.8
   hypoxanthine + 5-phospho-alpha-D-ribose 1-diphosphate => diphosphate + IMP  (cytoplasm)
   Genes: Q88PV1_PSEPK
2. RCB51EE07, EC 2.4.2.7, 2.4.2.8
   adenine + 5-phospho-alpha-D-ribose 1-diphosphate => diphosphate + AMP  (cytoplasm)
   Genes: APT_PSEPK
Subsystem: metacyc:adenine salvage

1. R57BBA729, EC 2.6.1.1
   2-oxoglutarate + L-aspartate <=> oxaloacetate + L-glutamate  (cytoplasm)
   Genes: Q88GK0_PSEPK
Subsystem: metacyc:L-aspartate biosynthesis

1. R57BBA729, EC 2.6.1.1
   2-oxoglutarate + L-aspartate <=> oxaloacetate + L-glutamate  (cytoplasm)
   Genes: Q88GK0_PSEPK
Subsystem: metacyc:L-aspartate degradation I

1. R57BBA729, EC 2.6.1.1
   2-oxoglutarate + L-aspartate <=> oxaloacetate + L-glutamate  (cytoplasm)
   Genes: Q88GK0_PSEPK
2. R90B66DB3, EC 4.3.1.1
   L-aspartate => NH4(+) + fumarate  (cytoplasm)
   Genes: Q88C45_PSEPK
Subsystem: metacyc:L-glutamate degradation II

1. R5827E5B4, EC 1.2.1.20
   5-oxopentanoate + H2O + NAD(+) <=> 2 H(+) + NADH + glutarate  (cytoplasm)
   Genes: DAVD_PSEPK
2. RFB242488, EC 2.6.1.48
   5-oxopentanoate + L-glutamate <=> 2-oxoglutarate + 5-aminopentanoate  (cytoplasm)
   Genes: DAVT_PSEPK
Subsystem: metacyc:L-lysine degradation III

1. R59690FF8, EC 3.5.3.6
   H2O + L-arginine => NH4(+) + L-citrulline  (cytoplasm)
   Genes: ARCA_PSEPK
Subsystem: metacyc:L-arginine degradation V (arginine deiminase pathway)

1. R59C3623B, EC 2.3.3.9
   H2O + acetyl-CoA + glyoxylate => H(+) + CoA + (S)-malate  (cytoplasm)
   Genes: MASZ_PSEPK
Subsystem: metacyc:L-arabinose degradation IV

1. R59C3623B, EC 2.3.3.9
   H2O + acetyl-CoA + glyoxylate => H(+) + CoA + (S)-malate  (cytoplasm)
   Genes: MASZ_PSEPK
Subsystem: metacyc:glycolate and glyoxylate degradation II

1. R59C3623B, EC 2.3.3.9
   H2O + acetyl-CoA + glyoxylate => H(+) + CoA + (S)-malate  (cytoplasm)
   Genes: MASZ_PSEPK
Subsystem: metacyc:xylose degradation IV

1. R5AE776FD, EC 1.1.1.1
   NAD(+) + choline => H(+) + NADH + betaine aldehyde  (cytoplasm)
   Genes: BETA_PSEPK
2. R9F6FFF00, EC 1.2.1.8
   H2O + betaine aldehyde + NAD(+) => 2 H(+) + NADH + betaine  (cytoplasm)
   Genes: BETB_PSEPK
Subsystem: metacyc:glycine betaine biosynthesis II (Gram-positive bacteria)

1. R5C2F31DB, EC 4.2.1.1
   CO2 + H2O <=> H(+) + hydrogencarbonate  (cytoplasm)
Subsystem: metacyc:C4 photosynthetic carbon assimilation cycle, NADP-ME type

1. R5C2F31DB, EC 4.2.1.1
   CO2 + H2O <=> H(+) + hydrogencarbonate  (cytoplasm)
Subsystem: metacyc:CO2 fixation into oxaloacetate (anaplerotic)

1. R5C2F31DB, EC 4.2.1.1
   CO2 + H2O <=> H(+) + hydrogencarbonate  (cytoplasm)
Subsystem: metacyc:cyanate degradation

1. R5C2F31DB, EC 4.2.1.1
   CO2 + H2O <=> H(+) + hydrogencarbonate  (cytoplasm)
Subsystem: seed:Cyanate hydrolysis

1. R5C2F31DB, EC 4.2.1.1
   CO2 + H2O <=> H(+) + hydrogencarbonate  (cytoplasm)
Subsystem: seed:Cyanate hydrolysis/Cyanate to Ammonia

1. R5CD85618, EC 1.8.1.2
   4 H(+) + sulfite + 3 NADPH => 3 H2O + 3 NADP(+) + hydrogen sulfide  (cytoplasm)
   Genes: Q88KB9_PSEPK and Q88PJ0_PSEPK
Subsystem: metacyc:sulfate reduction I (assimilatory)

1. R5EDF42A7, EC 1.3.1.12
   prephenate + NAD(+) => NADH + CO2 + 3-(4-hydroxyphenyl)pyruvate  (cytoplasm)
   Genes: Q88M05_PSEPK
2. R7F0E3AF7, EC 2.6.1.1, 2.6.1.5, 2.6.1.57, 2.6.1.9
   3-(4-hydroxyphenyl)pyruvate + L-glutamate <=> 2-oxoglutarate + L-tyrosine  (cytoplasm)
   Genes: Q88GX7_PSEPK or Q88LG1_PSEPK
Subsystem: kegg:Novobiocin biosynthesis

1. R5EDF42A7, EC 1.3.1.12
   prephenate + NAD(+) => NADH + CO2 + 3-(4-hydroxyphenyl)pyruvate  (cytoplasm)
   Genes: Q88M05_PSEPK
Subsystem: metacyc:3-dimethylallyl-4-hydroxybenzoate biosynthesis

1. R5F46211E, EC 2.3.1.30
   CoA + O-acetyl-L-serine <=> acetyl-CoA + L-serine  (cytoplasm)
   Genes: Q88PL0_PSEPK
Subsystem: metacyc:D-cycloserine biosynthesis

1. R5F46211E, EC 2.3.1.30
   CoA + O-acetyl-L-serine <=> acetyl-CoA + L-serine  (cytoplasm)
   Genes: Q88PL0_PSEPK
2. RA0B9C5E6, EC 2.5.1.47, 2.5.1.65
   O-acetyl-L-serine + hydrogen sulfide => acetate + L-cysteine  (cytoplasm)
   Genes: Q88E95_PSEPK or Q88MC0_PSEPK
Subsystem: metacyc:L-cysteine biosynthesis I

1. R5F46211E, EC 2.3.1.30
   CoA + O-acetyl-L-serine <=> acetyl-CoA + L-serine  (cytoplasm)
   Genes: Q88PL0_PSEPK
Subsystem: metacyc:seleno-amino acid biosynthesis

1. R5F4CEC96, EC 4.3.2.1
   L-arginine + fumarate <=> 2-(N(omega)-L-arginino)succinate  (cytoplasm)
   Genes: ARLY_PSEPK
2. R71BD1CCF, EC 6.3.4.5
   L-citrulline + ATP + L-aspartate => H(+) + diphosphate + AMP + 2-(N(omega)-L-arginino)succinate  (cytoplasm)
   Genes: ASSY_PSEPK
Subsystem: metacyc:L-citrulline-nitric oxide cycle

1. R60B0BE3, EC 1.2.1.10
   CoA + acetaldehyde + NAD(+) <=> H(+) + NADH + acetyl-CoA  (cytoplasm)
   Genes: pWW0_093
Subsystem: metacyc:2'-deoxy-alpha-D-ribose 1-phosphate degradation

1. R60B0BE3, EC 1.2.1.10
   CoA + acetaldehyde + NAD(+) <=> H(+) + NADH + acetyl-CoA  (cytoplasm)
   Genes: pWW0_093
Subsystem: metacyc:2-aminoethylphosphonate degradation I

1. R60B0BE3, EC 1.2.1.10
   CoA + acetaldehyde + NAD(+) <=> H(+) + NADH + acetyl-CoA  (cytoplasm)
   Genes: pWW0_093
Subsystem: metacyc:2-oxopentenoate degradation

1. R7440BED0, EC 1.1.1.1, 1.1.1.71
   H(+) + NADH + acetaldehyde => ethanol + NAD(+)  (cytoplasm)
   Genes: Q88G86_PSEPK
2. R60B0BE3, EC 1.2.1.10
   CoA + acetaldehyde + NAD(+) <=> H(+) + NADH + acetyl-CoA  (cytoplasm)
   Genes: pWW0_093
Subsystem: metacyc:ethanol degradation I

1. R7440BED0, EC 1.1.1.1, 1.1.1.71
   H(+) + NADH + acetaldehyde => ethanol + NAD(+)  (cytoplasm)
   Genes: Q88G86_PSEPK
2. R60B0BE3, EC 1.2.1.10
   CoA + acetaldehyde + NAD(+) <=> H(+) + NADH + acetyl-CoA  (cytoplasm)
   Genes: pWW0_093
Subsystem: metacyc:pyruvate fermentation to ethanol I

1. R7440BED0, EC 1.1.1.1, 1.1.1.71
   H(+) + NADH + acetaldehyde => ethanol + NAD(+)  (cytoplasm)
   Genes: Q88G86_PSEPK
2. R60B0BE3, EC 1.2.1.10
   CoA + acetaldehyde + NAD(+) <=> H(+) + NADH + acetyl-CoA  (cytoplasm)
   Genes: pWW0_093
Subsystem: metacyc:pyruvate fermentation to ethanol III

1. R60B0BE3, EC 1.2.1.10
   CoA + acetaldehyde + NAD(+) <=> H(+) + NADH + acetyl-CoA  (cytoplasm)
   Genes: pWW0_093
Subsystem: metacyc:triethylamine degradation

1. R632A298A, EC 1.1.1.85
   H(+) + NADH + (2S)-2-isopropyl-3-oxosuccinate <=> NAD(+) + (2R,3S)-3-isopropylmalate  (cytoplasm)
   Genes: LEU3_PSEPK
2. R8F26F3B4, EC 1.1.1.85
   H(+) + (2S)-2-isopropyl-3-oxosuccinate => CO2 + 4-methyl-2-oxopentanoate  (cytoplasm)
Subsystem: metacyc:RXN-13158

1. R63B5848B, EC 2.7.1.1, 2.7.1.2
   ATP + D-glucose => H(+) + D-glucopyranose 6-phosphate + ADP  (cytoplasm)
   Genes: Q88P42_PSEPK
Subsystem: kegg:Neomycin, kanamycin and gentamicin biosynthesis

1. R63B5848B, EC 2.7.1.1, 2.7.1.2
   ATP + D-glucose => H(+) + D-glucopyranose 6-phosphate + ADP  (cytoplasm)
   Genes: Q88P42_PSEPK
2. RF9C3EA19, EC 5.4.2.2, 5.4.2.5, 5.4.2.8
   D-glucopyranose 6-phosphate <=> D-glucopyranose 1-phosphate(2-)  (cytoplasm)
   Genes: Q88LZ9_PSEPK
Subsystem: kegg:Streptomycin biosynthesis

1. R63B5848B, EC 2.7.1.1, 2.7.1.2
   ATP + D-glucose => H(+) + D-glucopyranose 6-phosphate + ADP  (cytoplasm)
   Genes: Q88P42_PSEPK
Subsystem: metacyc:1,3-propanediol biosynthesis (engineered)

1. R63B5848B, EC 2.7.1.1, 2.7.1.2
   ATP + D-glucose => H(+) + D-glucopyranose 6-phosphate + ADP  (cytoplasm)
   Genes: Q88P42_PSEPK
2. RF9C3EA19, EC 5.4.2.2, 5.4.2.5, 5.4.2.8
   D-glucopyranose 6-phosphate <=> D-glucopyranose 1-phosphate(2-)  (cytoplasm)
   Genes: Q88LZ9_PSEPK
Subsystem: metacyc:GDP-glucose biosynthesis

1. R63B5848B, EC 2.7.1.1, 2.7.1.2
   ATP + D-glucose => H(+) + D-glucopyranose 6-phosphate + ADP  (cytoplasm)
   Genes: Q88P42_PSEPK
2. RCEB7D709, EC 2.7.7.23
   H(+) + UTP + N-acetyl-alpha-D-glucosamine 1-phosphate => diphosphate + UDP-N-acetyl-alpha-D-glucosamine  (cytoplasm)
   Genes: GLMU_PSEPK
Subsystem: metacyc:UDP-N-acetyl-D-galactosamine biosynthesis II

1. R63B5848B, EC 2.7.1.1, 2.7.1.2
   ATP + D-glucose => H(+) + D-glucopyranose 6-phosphate + ADP  (cytoplasm)
   Genes: Q88P42_PSEPK
2. RF9C3EA19, EC 5.4.2.2, 5.4.2.5, 5.4.2.8
   D-glucopyranose 6-phosphate <=> D-glucopyranose 1-phosphate(2-)  (cytoplasm)
   Genes: Q88LZ9_PSEPK
Subsystem: metacyc:glucose and glucose-1-phosphate degradation

1. R63B5848B, EC 2.7.1.1, 2.7.1.2
   ATP + D-glucose => H(+) + D-glucopyranose 6-phosphate + ADP  (cytoplasm)
   Genes: Q88P42_PSEPK
2. RF9C3EA19, EC 5.4.2.2, 5.4.2.5, 5.4.2.8
   D-glucopyranose 6-phosphate <=> D-glucopyranose 1-phosphate(2-)  (cytoplasm)
   Genes: Q88LZ9_PSEPK
Subsystem: metacyc:glycogen degradation I

1. R63B5848B, EC 2.7.1.1, 2.7.1.2
   ATP + D-glucose => H(+) + D-glucopyranose 6-phosphate + ADP  (cytoplasm)
   Genes: Q88P42_PSEPK
Subsystem: metacyc:sucrose degradation III (sucrose invertase)

1. R63B5848B, EC 2.7.1.1, 2.7.1.2
   ATP + D-glucose => H(+) + D-glucopyranose 6-phosphate + ADP  (cytoplasm)
   Genes: Q88P42_PSEPK
Subsystem: metacyc:trehalose degradation I (low osmolarity)

1. R63B5848B, EC 2.7.1.1, 2.7.1.2
   ATP + D-glucose => H(+) + D-glucopyranose 6-phosphate + ADP  (cytoplasm)
   Genes: Q88P42_PSEPK
Subsystem: metacyc:trehalose degradation II (trehalase)

1. R63B5848B, EC 2.7.1.1, 2.7.1.2
   ATP + D-glucose => H(+) + D-glucopyranose 6-phosphate + ADP  (cytoplasm)
   Genes: Q88P42_PSEPK
Subsystem: metacyc:trehalose degradation IV

1. R63B5848B, EC 2.7.1.1, 2.7.1.2
   ATP + D-glucose => H(+) + D-glucopyranose 6-phosphate + ADP  (cytoplasm)
   Genes: Q88P42_PSEPK
2. RF9C3EA19, EC 5.4.2.2, 5.4.2.5, 5.4.2.8
   D-glucopyranose 6-phosphate <=> D-glucopyranose 1-phosphate(2-)  (cytoplasm)
   Genes: Q88LZ9_PSEPK
Subsystem: metacyc:trehalose degradation V

1. R65796506_1, EC 1.2.1.3, 1.2.1.5
   H2O + acetaldehyde + NAD(+) => 2 H(+) + NADH + acetate  (cytoplasm)
   Genes: Q88CC3_PSEPK or Q88H97_PSEPK or Q88JF5_PSEPK or Q88JG9_PSEPK or Q88JR0_PSEPK or Q88QE9_PSEPK
2. R65796506_2, EC 1.2.1.3, 1.2.1.5
   2 H(+) + NADH + acetate <=> H2O + acetaldehyde + NAD(+)  (cytoplasm)
   Genes: Q88QE9_PSEPK
Subsystem: metacyc:hypotaurine degradation

1. R65B6F499, EC 1.2.1.88, 1.5.1.12
   1-pyrroline-5-carboxylate + 2 H2O + NAD(+) => H(+) + NADH + L-glutamate  (cytoplasm)
   Genes: Q88D80_PSEPK
2. RF471B1E2
   H(+) + 1-pyrroline-5-carboxylate + H2O <=> L-glutamate 5-semialdehyde  (cytoplasm)
Subsystem: seed:Proline, 4-hydroxyproline uptake and utilization

1. R65B6F499, EC 1.2.1.88, 1.5.1.12
   1-pyrroline-5-carboxylate + 2 H2O + NAD(+) => H(+) + NADH + L-glutamate  (cytoplasm)
   Genes: Q88D80_PSEPK
Subsystem: seed:Proline, 4-hydroxyproline uptake and utilization/Dioxopentanoate to Oxoglutarate

1. R65B6F499, EC 1.2.1.88, 1.5.1.12
   1-pyrroline-5-carboxylate + 2 H2O + NAD(+) => H(+) + NADH + L-glutamate  (cytoplasm)
   Genes: Q88D80_PSEPK
Subsystem: seed:Proline, 4-hydroxyproline uptake and utilization/Hydroxyproline to Dioxopentanoate

1. R65B6F499, EC 1.2.1.88, 1.5.1.12
   1-pyrroline-5-carboxylate + 2 H2O + NAD(+) => H(+) + NADH + L-glutamate  (cytoplasm)
   Genes: Q88D80_PSEPK
Subsystem: seed:Proline, 4-hydroxyproline uptake and utilization/Proline to Aminopentanoate

1. R65B6F499, EC 1.2.1.88, 1.5.1.12
   1-pyrroline-5-carboxylate + 2 H2O + NAD(+) => H(+) + NADH + L-glutamate  (cytoplasm)
   Genes: Q88D80_PSEPK
2. RF471B1E2
   H(+) + 1-pyrroline-5-carboxylate + H2O <=> L-glutamate 5-semialdehyde  (cytoplasm)
Subsystem: seed:Proline, 4-hydroxyproline uptake and utilization/Proline to Glutamate

1. R65B6F499, EC 1.2.1.88, 1.5.1.12
   1-pyrroline-5-carboxylate + 2 H2O + NAD(+) => H(+) + NADH + L-glutamate  (cytoplasm)
   Genes: Q88D80_PSEPK
Subsystem: seed:Proline, 4-hydroxyproline uptake and utilization/Proline to Hydroxyproline

1. R675ED909, EC 1.2.1.31, 1.4.1.18
   H(+) + H2O + L-1-piperideine-6-carboxylate <=> (S)-2-amino-6-oxohexanoate  (cytoplasm)
Subsystem: metacyc:1.2.1.31-RXN

1. R675ED909, EC 1.2.1.31, 1.4.1.18
   H(+) + H2O + L-1-piperideine-6-carboxylate <=> (S)-2-amino-6-oxohexanoate  (cytoplasm)
Subsystem: metacyc:ALLYSINE-DEHYDROG-RXN

1. R675ED909, EC 1.2.1.31, 1.4.1.18
   H(+) + H2O + L-1-piperideine-6-carboxylate <=> (S)-2-amino-6-oxohexanoate  (cytoplasm)
Subsystem: metacyc:L-lysine degradation IX

1. R675ED909, EC 1.2.1.31, 1.4.1.18
   H(+) + H2O + L-1-piperideine-6-carboxylate <=> (S)-2-amino-6-oxohexanoate  (cytoplasm)
Subsystem: metacyc:L-lysine degradation VI

1. R675ED909, EC 1.2.1.31, 1.4.1.18
   H(+) + H2O + L-1-piperideine-6-carboxylate <=> (S)-2-amino-6-oxohexanoate  (cytoplasm)
Subsystem: metacyc:L-lysine degradation VIII

1. R675ED909, EC 1.2.1.31, 1.4.1.18
   H(+) + H2O + L-1-piperideine-6-carboxylate <=> (S)-2-amino-6-oxohexanoate  (cytoplasm)
Subsystem: metacyc:LYSINE-6-DEHYDROGENASE-RXN

1. R6828AD40, EC 2.7.1.26
   riboflavin + ATP => H(+) + FMN + ADP  (cytoplasm)
   Genes: Q88Q93_PSEPK
Subsystem: metacyc:5,6-dimethylbenzimidazole biosynthesis I (aerobic)

1. R6828AD40, EC 2.7.1.26
   riboflavin + ATP => H(+) + FMN + ADP  (cytoplasm)
   Genes: Q88Q93_PSEPK
2. RBB942DF5, EC 2.7.7.2
   H(+) + FMN + ATP => diphosphate + FAD  (cytoplasm)
   Genes: Q88Q93_PSEPK
Subsystem: metacyc:flavin biosynthesis IV (mammalian)

1. R6933A465, EC 4.1.3.38
   4-amino-4-deoxychorismate(1-) => H(+) + pyruvate + 4-aminobenzoate  (cytoplasm)
   Genes: Q88LL3_PSEPK
Subsystem: metacyc:4-aminobenzoate biosynthesis

1. R6A6C62B1, EC 2.4.1.227
   N-acetylmuramoyl-L-alanyl-D-glutamyl-meso-2,6-diaminopimelyl-D-alanyl-D-alanine-diphosphoundecaprenol + UDP-N-acetyl-alpha-D-glucosamine => H(+) + UDP + N-acetylmuramoyl-L-alanyl-D-glutamyl-meso-2,6-diaminopimelyl-D-alanyl-D-alanine-diphosphoundecaprenyl-N-acetylglucosamine  (cytoplasm)
   Genes: MURG_PSEPK
Subsystem: metacyc:peptidoglycan biosynthesis I (meso-diaminopimelate containing)

1. R6BE75EA, EC 4.1.2.14, 4.1.2.55
   2-dehydro-3-deoxy-6-phospho-D-gluconate => pyruvate + D-glyceraldehyde 3-phosphate  (cytoplasm)
   Genes: Q88P29_PSEPK
Subsystem: metacyc:3,6-anhydro-alpha-L-galactopyranose degradation

1. R6BE75EA, EC 4.1.2.14, 4.1.2.55
   2-dehydro-3-deoxy-6-phospho-D-gluconate => pyruvate + D-glyceraldehyde 3-phosphate  (cytoplasm)
   Genes: Q88P29_PSEPK
Subsystem: metacyc:4-deoxy-L-threo-hex-4-enopyranuronate degradation

1. R6BE75EA, EC 4.1.2.14, 4.1.2.55
   2-dehydro-3-deoxy-6-phospho-D-gluconate => pyruvate + D-glyceraldehyde 3-phosphate  (cytoplasm)
   Genes: Q88P29_PSEPK
Subsystem: metacyc:D-fructuronate degradation

1. R6BE75EA, EC 4.1.2.14, 4.1.2.55
   2-dehydro-3-deoxy-6-phospho-D-gluconate => pyruvate + D-glyceraldehyde 3-phosphate  (cytoplasm)
   Genes: Q88P29_PSEPK
Subsystem: metacyc:D-galacturonate degradation I

1. R6BE75EA, EC 4.1.2.14, 4.1.2.55
   2-dehydro-3-deoxy-6-phospho-D-gluconate => pyruvate + D-glyceraldehyde 3-phosphate  (cytoplasm)
   Genes: Q88P29_PSEPK
Subsystem: metacyc:D-glucosaminate degradation

1. R6BE75EA, EC 4.1.2.14, 4.1.2.55
   2-dehydro-3-deoxy-6-phospho-D-gluconate => pyruvate + D-glyceraldehyde 3-phosphate  (cytoplasm)
   Genes: Q88P29_PSEPK
Subsystem: seed:D-Galacturonate Utilization

1. R6BE75EA, EC 4.1.2.14, 4.1.2.55
   2-dehydro-3-deoxy-6-phospho-D-gluconate => pyruvate + D-glyceraldehyde 3-phosphate  (cytoplasm)
   Genes: Q88P29_PSEPK
Subsystem: seed:D-Galacturonate Utilization/Galacturonate to Glyceraldehyde3P

1. R6BE75EA, EC 4.1.2.14, 4.1.2.55
   2-dehydro-3-deoxy-6-phospho-D-gluconate => pyruvate + D-glyceraldehyde 3-phosphate  (cytoplasm)
   Genes: Q88P29_PSEPK
Subsystem: seed:D-Galacturonate Utilization/Glucuronate to Glyceraldehyde3P

1. R6D599001, EC 6.2.1.12
   CoA + ATP + trans-4-coumarate => diphosphate + AMP + 4-coumaroyl-CoA  (cytoplasm)
   Genes: Q88HK0_PSEPK
Subsystem: metacyc:4-coumarate degradation (anaerobic)

1. R6D599001, EC 6.2.1.12
   CoA + ATP + trans-4-coumarate => diphosphate + AMP + 4-coumaroyl-CoA  (cytoplasm)
   Genes: Q88HK0_PSEPK
2. R7F0E3AF7, EC 2.6.1.1, 2.6.1.5, 2.6.1.57, 2.6.1.9
   3-(4-hydroxyphenyl)pyruvate + L-glutamate <=> 2-oxoglutarate + L-tyrosine  (cytoplasm)
   Genes: Q88GX7_PSEPK or Q88LG1_PSEPK
Subsystem: metacyc:4-hydroxybenzoate biosynthesis I (eukaryotes)

1. R6D599001, EC 6.2.1.12
   CoA + ATP + trans-4-coumarate => diphosphate + AMP + 4-coumaroyl-CoA  (cytoplasm)
   Genes: Q88HK0_PSEPK
Subsystem: metacyc:4-hydroxybenzoate biosynthesis V

1. R6D599001, EC 6.2.1.12
   CoA + ATP + trans-4-coumarate => diphosphate + AMP + 4-coumaroyl-CoA  (cytoplasm)
   Genes: Q88HK0_PSEPK
Subsystem: metacyc:6-gingerol analog biosynthesis (engineered)

1. R6D599001, EC 6.2.1.12
   CoA + ATP + trans-4-coumarate => diphosphate + AMP + 4-coumaroyl-CoA  (cytoplasm)
   Genes: Q88HK0_PSEPK
Subsystem: metacyc:flavonoid biosynthesis

1. R6D599001, EC 6.2.1.12
   CoA + ATP + trans-4-coumarate => diphosphate + AMP + 4-coumaroyl-CoA  (cytoplasm)
   Genes: Q88HK0_PSEPK
Subsystem: metacyc:naringenin biosynthesis (engineered)

1. R6D599001, EC 6.2.1.12
   CoA + ATP + trans-4-coumarate => diphosphate + AMP + 4-coumaroyl-CoA  (cytoplasm)
   Genes: Q88HK0_PSEPK
Subsystem: metacyc:phaselate biosynthesis

1. R6D599001, EC 6.2.1.12
   CoA + ATP + trans-4-coumarate => diphosphate + AMP + 4-coumaroyl-CoA  (cytoplasm)
   Genes: Q88HK0_PSEPK
Subsystem: metacyc:phenylpropanoid biosynthesis

1. R6D599001, EC 6.2.1.12
   CoA + ATP + trans-4-coumarate => diphosphate + AMP + 4-coumaroyl-CoA  (cytoplasm)
   Genes: Q88HK0_PSEPK
Subsystem: metacyc:umbelliferone biosynthesis

1. R6D599001, EC 6.2.1.12
   CoA + ATP + trans-4-coumarate => diphosphate + AMP + 4-coumaroyl-CoA  (cytoplasm)
   Genes: Q88HK0_PSEPK
Subsystem: metacyc:xanthohumol biosynthesis

1. R6ECA2A5D, EC 4.1.1.87
   H(+) + carboxyacetyl-[acyl-carrier protein] => acetyl-[acyl-carrier protein] + CO2  (cytoplasm)
   Genes: Q88FC3_PSEPK
2. RC1D5E0D2, EC 2.3.1.-, 2.3.1.179, 2.3.1.180, 2.3.1.41, 2.3.1.85, 2.3.1.86
   H(+) + acetyl-[acyl-carrier protein] + carboxyacetyl-[acyl-carrier protein] => acetoacetyl-[acyl-carrier protein] + CO2 + holo-[acyl-carrier protein]  (cytoplasm)
   Genes: Q88FC3_PSEPK
Subsystem: metacyc:fatty acid biosynthesis initiation III

1. R6EF38510, EC 1.2.1.16, 1.2.1.79
   succinate semialdehyde + H2O + NADP(+) <=> 2 H(+) + succinate + NADPH  (cytoplasm)
   Genes: DAVD_PSEPK
2. R835EDBFE, EC 2.6.1.19
   succinate semialdehyde + L-glutamate <=> 4-aminobutanoate + 2-oxoglutarate  (cytoplasm)
   Genes: DAVT_PSEPK or Q88FI7_PSEPK
Subsystem: metacyc:4-aminobutanoate degradation II

1. R6EF38510, EC 1.2.1.16, 1.2.1.79
   succinate semialdehyde + H2O + NADP(+) <=> 2 H(+) + succinate + NADPH  (cytoplasm)
   Genes: DAVD_PSEPK
Subsystem: metacyc:4-hydroxyphenylacetate degradation

1. R6EF38510, EC 1.2.1.16, 1.2.1.79
   succinate semialdehyde + H2O + NADP(+) <=> 2 H(+) + succinate + NADPH  (cytoplasm)
   Genes: DAVD_PSEPK
2. R835EDBFE, EC 2.6.1.19
   succinate semialdehyde + L-glutamate <=> 4-aminobutanoate + 2-oxoglutarate  (cytoplasm)
   Genes: DAVT_PSEPK or Q88FI7_PSEPK
Subsystem: metacyc:nicotine degradation I (pyridine pathway)

1. R6F8DFDA3, EC 2.2.1.6
   H(+) + 2 pyruvate => (2S)-2-acetolactate + CO2  (cytoplasm)
   Genes: Q88DY8_PSEPK and Q88DY9_PSEPK
Subsystem: kegg:C5-Branched dibasic acid metabolism

1. R6F8DFDA3, EC 2.2.1.6
   H(+) + 2 pyruvate => (2S)-2-acetolactate + CO2  (cytoplasm)
   Genes: Q88DY8_PSEPK and Q88DY9_PSEPK
Subsystem: metacyc:(R)-acetoin biosynthesis I

1. R6F8DFDA3, EC 2.2.1.6
   H(+) + 2 pyruvate => (2S)-2-acetolactate + CO2  (cytoplasm)
   Genes: Q88DY8_PSEPK and Q88DY9_PSEPK
Subsystem: metacyc:(R)-acetoin biosynthesis II

1. R6F8DFDA3, EC 2.2.1.6
   H(+) + 2 pyruvate => (2S)-2-acetolactate + CO2  (cytoplasm)
   Genes: Q88DY8_PSEPK and Q88DY9_PSEPK
Subsystem: metacyc:(S)-acetoin biosynthesis

1. R726C5D38, EC 6.4.1.1
   pyruvate + ATP + hydrogencarbonate => H(+) + oxaloacetate + ADP + phosphate  (cytoplasm)
   Genes: Q88C36_PSEPK
Subsystem: metacyc:Methanobacterium thermoautotrophicum biosynthetic metabolism

1. R72F2416D, EC 2.3.1.-, 2.3.1.179, 2.3.1.180, 2.3.1.38, 2.3.1.41, 2.3.1.85, 2.3.1.86
   CoA + acetyl-[acyl-carrier protein] <=> acetyl-CoA + holo-[acyl-carrier protein]  (cytoplasm)
   Genes: Q88FC3_PSEPK
2. RC1D5E0D2, EC 2.3.1.-, 2.3.1.179, 2.3.1.180, 2.3.1.41, 2.3.1.85, 2.3.1.86
   H(+) + acetyl-[acyl-carrier protein] + carboxyacetyl-[acyl-carrier protein] => acetoacetyl-[acyl-carrier protein] + CO2 + holo-[acyl-carrier protein]  (cytoplasm)
   Genes: Q88FC3_PSEPK
Subsystem: metacyc:fatty acid biosynthesis initiation II

1. R72F2416D, EC 2.3.1.-, 2.3.1.179, 2.3.1.180, 2.3.1.38, 2.3.1.41, 2.3.1.85, 2.3.1.86
   CoA + acetyl-[acyl-carrier protein] <=> acetyl-CoA + holo-[acyl-carrier protein]  (cytoplasm)
   Genes: Q88FC3_PSEPK
2. RC1D5E0D2, EC 2.3.1.-, 2.3.1.179, 2.3.1.180, 2.3.1.41, 2.3.1.85, 2.3.1.86
   H(+) + acetyl-[acyl-carrier protein] + carboxyacetyl-[acyl-carrier protein] => acetoacetyl-[acyl-carrier protein] + CO2 + holo-[acyl-carrier protein]  (cytoplasm)
   Genes: Q88FC3_PSEPK
Subsystem: metacyc:superpathway of fatty acid biosynthesis initiation (E. coli)

1. R742C559C, EC 1.1.1.169
   H(+) + NADPH + 2-dehydropantoate => NADP(+) + (R)-pantoate  (cytoplasm)
   Genes: Q88IK1_PSEPK or Q88KG5_PSEPK or Q88N64_PSEPK
Subsystem: metacyc:phosphopantothenate biosynthesis III

1. R7440BED0, EC 1.1.1.1, 1.1.1.71
   H(+) + NADH + acetaldehyde => ethanol + NAD(+)  (cytoplasm)
   Genes: Q88G86_PSEPK
Subsystem: metacyc:acetaldehyde biosynthesis I

1. R7440BED0, EC 1.1.1.1, 1.1.1.71
   H(+) + NADH + acetaldehyde => ethanol + NAD(+)  (cytoplasm)
   Genes: Q88G86_PSEPK
Subsystem: metacyc:pyruvate fermentation to ethanol II

1. R77CA67D2, EC 1.5.1.-, 1.5.1.38, 1.5.1.39
   2 H(+) + FMN + NADPH => FMNH2 + NADP(+)  (cytoplasm)
   Genes: SSUE_PSEPK
Subsystem: metacyc:bacterial bioluminescence

1. R77CA67D2, EC 1.5.1.-, 1.5.1.38, 1.5.1.39
   2 H(+) + FMN + NADPH => FMNH2 + NADP(+)  (cytoplasm)
   Genes: SSUE_PSEPK
Subsystem: metacyc:two-component alkanesulfonate monooxygenase

1. R77CEF789, EC 2.7.7.64, 2.7.7.9
   diphosphate + UDP-D-glucose <=> H(+) + UTP + D-glucopyranose 1-phosphate(2-)  (cytoplasm)
   Genes: Q88GA4_PSEPK
Subsystem: kegg:Galactose metabolism

1. R77CEF789, EC 2.7.7.64, 2.7.7.9
   diphosphate + UDP-D-glucose <=> H(+) + UTP + D-glucopyranose 1-phosphate(2-)  (cytoplasm)
   Genes: Q88GA4_PSEPK
2. RF9C3EA19, EC 5.4.2.2, 5.4.2.5, 5.4.2.8
   D-glucopyranose 6-phosphate <=> D-glucopyranose 1-phosphate(2-)  (cytoplasm)
   Genes: Q88LZ9_PSEPK
Subsystem: metacyc:UDP-glucose biosynthesis

1. R77CEF789, EC 2.7.7.64, 2.7.7.9
   diphosphate + UDP-D-glucose <=> H(+) + UTP + D-glucopyranose 1-phosphate(2-)  (cytoplasm)
   Genes: Q88GA4_PSEPK
Subsystem: metacyc:stachyose degradation

1. R77CEF789, EC 2.7.7.64, 2.7.7.9
   diphosphate + UDP-D-glucose <=> H(+) + UTP + D-glucopyranose 1-phosphate(2-)  (cytoplasm)
   Genes: Q88GA4_PSEPK
2. RF9C3EA19, EC 5.4.2.2, 5.4.2.5, 5.4.2.8
   D-glucopyranose 6-phosphate <=> D-glucopyranose 1-phosphate(2-)  (cytoplasm)
   Genes: Q88LZ9_PSEPK
Subsystem: metacyc:sucrose degradation II (sucrose synthase)

1. R77CEF789, EC 2.7.7.64, 2.7.7.9
   diphosphate + UDP-D-glucose <=> H(+) + UTP + D-glucopyranose 1-phosphate(2-)  (cytoplasm)
   Genes: Q88GA4_PSEPK
Subsystem: metacyc:type I lipoteichoic acid biosynthesis (S. aureus)

1. R7DBC9875, EC 4.2.1.18
   H2O + 3-Methylglutaconyl-CoA => (S)-3-hydroxy-3-methylglutaryl-CoA  (cytoplasm)
Subsystem: metacyc:ferrichrome A biosynthesis

1. R7F0E3AF7, EC 2.6.1.1, 2.6.1.5, 2.6.1.57, 2.6.1.9
   3-(4-hydroxyphenyl)pyruvate + L-glutamate <=> 2-oxoglutarate + L-tyrosine  (cytoplasm)
   Genes: Q88GX7_PSEPK or Q88LG1_PSEPK
Subsystem: kegg:Isoquinoline alkaloid biosynthesis

1. R7F0E3AF7, EC 2.6.1.1, 2.6.1.5, 2.6.1.57, 2.6.1.9
   3-(4-hydroxyphenyl)pyruvate + L-glutamate <=> 2-oxoglutarate + L-tyrosine  (cytoplasm)
   Genes: Q88GX7_PSEPK or Q88LG1_PSEPK
Subsystem: metacyc:(S)-reticuline biosynthesis I

1. R7F0E3AF7, EC 2.6.1.1, 2.6.1.5, 2.6.1.57, 2.6.1.9
   3-(4-hydroxyphenyl)pyruvate + L-glutamate <=> 2-oxoglutarate + L-tyrosine  (cytoplasm)
   Genes: Q88GX7_PSEPK or Q88LG1_PSEPK
Subsystem: metacyc:4-hydroxyphenylpyruvate biosynthesis

1. R7F0E3AF7, EC 2.6.1.1, 2.6.1.5, 2.6.1.57, 2.6.1.9
   3-(4-hydroxyphenyl)pyruvate + L-glutamate <=> 2-oxoglutarate + L-tyrosine  (cytoplasm)
   Genes: Q88GX7_PSEPK or Q88LG1_PSEPK
Subsystem: metacyc:L-tyrosine degradation II

1. R7F0E3AF7, EC 2.6.1.1, 2.6.1.5, 2.6.1.57, 2.6.1.9
   3-(4-hydroxyphenyl)pyruvate + L-glutamate <=> 2-oxoglutarate + L-tyrosine  (cytoplasm)
   Genes: Q88GX7_PSEPK or Q88LG1_PSEPK
Subsystem: metacyc:L-tyrosine degradation III

1. R7F0E3AF7, EC 2.6.1.1, 2.6.1.5, 2.6.1.57, 2.6.1.9
   3-(4-hydroxyphenyl)pyruvate + L-glutamate <=> 2-oxoglutarate + L-tyrosine  (cytoplasm)
   Genes: Q88GX7_PSEPK or Q88LG1_PSEPK
Subsystem: metacyc:L-tyrosine degradation IV (to 4-methylphenol)

1. R7F0E3AF7, EC 2.6.1.1, 2.6.1.5, 2.6.1.57, 2.6.1.9
   3-(4-hydroxyphenyl)pyruvate + L-glutamate <=> 2-oxoglutarate + L-tyrosine  (cytoplasm)
   Genes: Q88GX7_PSEPK or Q88LG1_PSEPK
Subsystem: metacyc:atromentin biosynthesis

1. R7F0E3AF7, EC 2.6.1.1, 2.6.1.5, 2.6.1.57, 2.6.1.9
   3-(4-hydroxyphenyl)pyruvate + L-glutamate <=> 2-oxoglutarate + L-tyrosine  (cytoplasm)
   Genes: Q88GX7_PSEPK or Q88LG1_PSEPK
Subsystem: metacyc:rosmarinic acid biosynthesis I

1. R7F3F9CD7, EC 2.3.1.16, 2.3.1.174
   CoA + 3-oxoadipyl-CoA => acetyl-CoA + succinyl-CoA  (cytoplasm)
   Genes: Q88HS3_PSEPK or Q88N39_PSEPK
2. RF09BEF23, EC 2.8.3.6
   3-oxoadipate + succinyl-CoA => 3-oxoadipyl-CoA + succinate  (cytoplasm)
   Genes: PCAJ_PSEPK and Q88FX5_PSEPK
Subsystem: metacyc:3-oxoadipate degradation

1. R7F3F9CD7, EC 2.3.1.16, 2.3.1.174
   CoA + 3-oxoadipyl-CoA => acetyl-CoA + succinyl-CoA  (cytoplasm)
   Genes: Q88HS3_PSEPK or Q88N39_PSEPK
Subsystem: metacyc:benzoyl-CoA degradation I (aerobic)

1. R81D753DC, EC 2.7.4.7
   ATP + 4-amino-2-methyl-5-(phosphooxymethyl)pyrimidine => 4-amino-2-methyl-5-(diphosphonooxymethyl)pyrimidine + ADP  (cytoplasm)
   Genes: Q88DP2_PSEPK
Subsystem: metacyc:4-amino-2-methyl-5-diphosphomethylpyrimidine biosynthesis

1. R835EDBFE, EC 2.6.1.19
   succinate semialdehyde + L-glutamate <=> 4-aminobutanoate + 2-oxoglutarate  (cytoplasm)
   Genes: DAVT_PSEPK or Q88FI7_PSEPK
Subsystem: metacyc:4-aminobutanoate degradation I

1. R835EDBFE, EC 2.6.1.19
   succinate semialdehyde + L-glutamate <=> 4-aminobutanoate + 2-oxoglutarate  (cytoplasm)
   Genes: DAVT_PSEPK or Q88FI7_PSEPK
Subsystem: metacyc:4-aminobutanoate degradation III

1. R835EDBFE, EC 2.6.1.19
   succinate semialdehyde + L-glutamate <=> 4-aminobutanoate + 2-oxoglutarate  (cytoplasm)
   Genes: DAVT_PSEPK or Q88FI7_PSEPK
Subsystem: metacyc:4-aminobutanoate degradation V

1. R835EDBFE, EC 2.6.1.19
   succinate semialdehyde + L-glutamate <=> 4-aminobutanoate + 2-oxoglutarate  (cytoplasm)
   Genes: DAVT_PSEPK or Q88FI7_PSEPK
2. RAC97DA3F, EC 4.1.1.15
   H(+) + L-glutamate => CO2 + 4-aminobutanoate  (cytoplasm)
   Genes: SPEA_PSEPK
Subsystem: metacyc:GABA shunt

1. R835EDBFE, EC 2.6.1.19
   succinate semialdehyde + L-glutamate <=> 4-aminobutanoate + 2-oxoglutarate  (cytoplasm)
   Genes: DAVT_PSEPK or Q88FI7_PSEPK
2. RAC97DA3F, EC 4.1.1.15
   H(+) + L-glutamate => CO2 + 4-aminobutanoate  (cytoplasm)
   Genes: SPEA_PSEPK
Subsystem: metacyc:L-glutamate degradation IV

1. RBA1EB653, EC 2.7.2.11
   ATP + L-glutamate => L-gamma-glutamyl phosphate(2-) + ADP  (cytoplasm)
   Genes: PROB_PSEPK
2. R83963088, EC 1.2.1.41
   H(+) + L-gamma-glutamyl phosphate(2-) + NADPH => L-glutamate 5-semialdehyde + NADP(+) + phosphate  (cytoplasm)
   Genes: PROA_PSEPK
Subsystem: metacyc:L-ornithine biosynthesis II

1. R83ED5B3, EC 1.4.1.13
   H(+) + 2-oxoglutarate + L-glutamine + NADPH => NADP(+) + 2 L-glutamate  (cytoplasm)
   Genes: Q88CV4_PSEPK and Q88CV5_PSEPK
Subsystem: metacyc:L-glutamate biosynthesis I

1. R83ED5B3, EC 1.4.1.13
   H(+) + 2-oxoglutarate + L-glutamine + NADPH => NADP(+) + 2 L-glutamate  (cytoplasm)
   Genes: Q88CV4_PSEPK and Q88CV5_PSEPK
Subsystem: metacyc:L-glutamine degradation II

1. R841CD691, EC 1.1.1.38, 1.1.1.39
   NAD(+) + (S)-malate => NADH + CO2 + pyruvate  (cytoplasm)
   Genes: Q88CU5_PSEPK
Subsystem: metacyc:L-carnitine degradation III

1. R841CD691, EC 1.1.1.38, 1.1.1.39
   NAD(+) + (S)-malate => NADH + CO2 + pyruvate  (cytoplasm)
   Genes: Q88CU5_PSEPK
Subsystem: metacyc:L-malate degradation II

1. R84A2AC57, EC 2.7.1.56
   D-fructose 1-phosphate + ATP <=> H(+) + D-fructose 1,6-bisphosphate + ADP  (cytoplasm)
   Genes: Q88PQ4_PSEPK
Subsystem: seed:Fructose utilization

1. R84A2AC57, EC 2.7.1.56
   D-fructose 1-phosphate + ATP <=> H(+) + D-fructose 1,6-bisphosphate + ADP  (cytoplasm)
   Genes: Q88PQ4_PSEPK
Subsystem: seed:Fructose utilization/Fructose1P to Fructose16BP

1. R84A2AC57, EC 2.7.1.56
   D-fructose 1-phosphate + ATP <=> H(+) + D-fructose 1,6-bisphosphate + ADP  (cytoplasm)
   Genes: Q88PQ4_PSEPK
Subsystem: seed:Fructose utilization/Fructose to Fructose6P

1. R86643700, EC 4.2.1.118
   3-dehydroshikimate => H2O + 3,4-dihydroxybenzoate  (cytoplasm)
   Genes: Q88JU3_PSEPK
Subsystem: metacyc:petrobactin biosynthesis

1. R86643700, EC 4.2.1.118
   3-dehydroshikimate => H2O + 3,4-dihydroxybenzoate  (cytoplasm)
   Genes: Q88JU3_PSEPK
2. RA273BC1A, EC 4.2.1.10
   H2O + 3-dehydroshikimate <=> 3-dehydroquinate  (cytoplasm)
   Genes: AROQ1_PSEPK or AROQ2_PSEPK or Q88IJ6_PSEPK
Subsystem: metacyc:quinate degradation I

1. R86643700, EC 4.2.1.118
   3-dehydroshikimate => H2O + 3,4-dihydroxybenzoate  (cytoplasm)
   Genes: Q88JU3_PSEPK
2. RA273BC1A, EC 4.2.1.10
   H2O + 3-dehydroshikimate <=> 3-dehydroquinate  (cytoplasm)
   Genes: AROQ1_PSEPK or AROQ2_PSEPK or Q88IJ6_PSEPK
Subsystem: metacyc:quinate degradation II

1. R86643700, EC 4.2.1.118
   3-dehydroshikimate => H2O + 3,4-dihydroxybenzoate  (cytoplasm)
   Genes: Q88JU3_PSEPK
Subsystem: metacyc:shikimate degradation I

1. R86643700, EC 4.2.1.118
   3-dehydroshikimate => H2O + 3,4-dihydroxybenzoate  (cytoplasm)
   Genes: Q88JU3_PSEPK
Subsystem: metacyc:shikimate degradation II